Cofactor and Prosthetic Group Biosynthesis in an organism or community that the file does not name
Subsystem of SRR9219960.asm1 (Gibbons-Lab/2021_microbiome_course_data), a genome-scale metabolic model of an organism or community that the file does not name. It holds 104 reactions and 77 genes.
The model file names no subsystems; reactions are grouped by the subsystem or pathway that their identifiers have in BiGG, VMH, KEGG or MetaCyc, so a group may be only a fragment of its pathway.

- 4-aminobenzoyl-glutamate + H2O ⇌ 4-Aminobenzoate + L-Glutamate in the cytosol. P-aminobenzoyl-glutamate hydrolase, encoded by k141_37_44 and k141_70_3.
- ATP + Dihydropteroate + L-Glutamate → ADP + 7,8-Dihydrofolate + H+ + Phosphate in the cytosol. Dihydrofolate synthase (EC 6.3.2.12, 6.3.2.17), encoded by k141_59_2.
- 7,8-Dihydrofolate + H+ + Nicotinamide adenine dinucleotide phosphate - reduced ⇌ Nicotinamide adenine dinucleotide phosphate + 5,6,7,8-Tetrahydrofolate in the cytosol. Dihydrofolate reductase (EC 1.5.1.3), encoded by k141_109_10 or k141_126_15 or k141_19_63 or k141_19_64.
- ATP + L-Glutamate + TRNA (Glu) → AMP + L-Glutamyl-tRNA(Glu) + Diphosphate in the cytosol. Glutamyl-tRNA synthetase (EC 6.1.1.17, 6.1.1.24), encoded by k141_57_6.
- L-Glutamyl-tRNA(Glu) + H+ + Nicotinamide adenine dinucleotide phosphate - reduced → L-Glutamate 1-semialdehyde + Nicotinamide adenine dinucleotide phosphate + TRNA (Glu) in the cytosol. Glutamyl-tRNA reductase (EC 1.2.1.70), no gene assigned.
- L-Glutamate 1-semialdehyde ⇌ 5-Amino-4-oxopentanoate in the cytosol. Glutamate-1-semialdehyde aminotransferase (EC 5.4.3.8), no gene assigned.
- 2 5-Amino-4-oxopentanoate → 2 H2O + H+ + Porphobilinogen in the cytosol. Porphobilinogen synthase (EC 4.2.1.24), no gene assigned.
- L-Glutamate 1-semialdehyde + H2O + Nicotinamide adenine dinucleotide phosphate → L-Glutamate + 2 H+ + Nicotinamide adenine dinucleotide phosphate - reduced in the cytosol. GSEALD, no gene assigned.
- Glyceraldehyde 3-phosphate + L-Glutamine + D-Ribulose 5-phosphate ⇌ L-Glutamate + 3 H2O + H+ + Phosphate + Pyridoxal 5'-phosphate in the cytosol. Pyridoxal 5-phosphate synthase (EC 4.3.3.6), no gene assigned.
- D-Alanine + Pyridoxal 5'-phosphate → Pyridoxamine 5'-phosphate + Pyruvate in the cytosol. D-alanine transaminase, encoded by k141_18_43.
- H2O + Pyridoxamine 5'-phosphate → Phosphate + Pyridoxamine in the cytosol. Hypothetical enyme (EC 3.1.3.74), encoded by k141_156_47.
- ATP + Pyridoxamine → ADP + H+ + Pyridoxamine 5'-phosphate in the cytosol. Pyridoxamine kinase (EC 2.7.1.35), encoded by k141_30_26.
- Glyceraldehyde 3-phosphate + H+ + Pyruvate → CO2 + 1-deoxy-D-xylulose 5-phosphate in the cytosol. 1-deoxy-D-xylulose 5-phosphate synthase (EC 2.2.1.7), encoded by k141_161_69.
- 1-deoxy-D-xylulose 5-phosphate + H+ + Nicotinamide adenine dinucleotide phosphate - reduced → 2-C-methyl-D-erythritol 4-phosphate + Nicotinamide adenine dinucleotide phosphate in the cytosol. 1-deoxy-D-xylulose reductoisomerase (EC 1.1.1.267), no gene assigned.
- ATP + L-Cysteine + 1-deoxy-D-xylulose 5-phosphate + L-Tyrosine → 4-Hydroxy-benzyl alcohol + 4-Methyl-5-(2-phosphoethyl)-thiazole + L-Alanine + AMP + CO2 + H2O + H+ + Diphosphate in the cytosol. Thiazole phosphate synthesis, encoded by k141_18_5 or k141_198_3 or (k141_111_14 and k141_45_14) or (k141_18_5 and k141_45_14).
- 2-Methyl-4-amino-5-hydroxymethylpyrimidine diphosphate + 4-Methyl-5-(2-phosphoethyl)-thiazole + H+ → Diphosphate + Thiamin monophosphate in the cytosol. Thiamine-phosphate diphosphorylase (EC 2.5.1.3), encoded by k141_30_26.
- L-Alanine + Pyridoxal 5'-phosphate → Pyridoxamine 5'-phosphate + Pyruvate in the cytosol. Alanine transaminase, encoded by k141_18_43.
- H2O + Pyridoxal 5'-phosphate → Phosphate + Pyridoxal in the cytosol. Pyridoxal 5-phosphate phosphatase (EC 3.1.3.74), encoded by k141_112_78 or k141_156_47 or k141_172_5 or k141_190_48 or k141_52_3.
- ATP + Pyridoxal → ADP + H+ + Pyridoxal 5'-phosphate in the cytosol. Pyridoxal kinase (EC 2.7.1.35), encoded by k141_30_26.
- 4-Hydroxy-L-threonine + ATP → ADP + H+ + O-Phospho-4-hydroxy-L-threonine in the cytosol. 4-Hydroxy-L-threonine kinase (EC 2.7.1), encoded by k141_149_30.
- Chorismate + L-Glutamine → 4-amino-4-deoxychorismate + L-Glutamate in the cytosol. 4-amino-4-deoxychorismate synthase (EC 2.6.1.85), encoded by k141_178_4 or k141_183_22 or k141_183_23 or (k141_183_22 and k141_183_23).
- 4-amino-4-deoxychorismate → 4-Aminobenzoate + H+ + Pyruvate in the cytosol. 4-aminobenzoate synthase (EC 4.1.3.38), encoded by k141_183_22 or k141_43_1.
- 5-Amino-6-(5'-phosphoribosylamino)uracil + H+ + Nicotinamide adenine dinucleotide phosphate - reduced → 5-Amino-6-(5'-phosphoribitylamino)uracil + Nicotinamide adenine dinucleotide phosphate in the cytosol. 5-amino-6-(5-phosphoribosylamino)uracil reductase (EC 1.1.1.193), encoded by k141_156_44.
- 5-Amino-6-(5'-phosphoribitylamino)uracil + H2O → 4-(1-D-Ribitylamino)-5-aminouracil + Phosphate in the cytosol. Pyrimidine phosphatase (EC 3.1.3.-, 3.1.3.104), encoded by k141_112_78.
- 4-(1-D-Ribitylamino)-5-aminouracil + 3,4-dihydroxy-2-butanone 4-phosphate → 6,7-Dimethyl-8-(1-D-ribityl)lumazine + 2 H2O + Phosphate in the cytosol. Riboflavin synthase (EC 2.5.1.78, 2.5.1.9), no gene assigned.
- 2 6,7-Dimethyl-8-(1-D-ribityl)lumazine → 4-(1-D-Ribitylamino)-5-aminouracil + Riboflavin C17H20N4O6 in the cytosol. Riboflavin synthase (EC 2.5.1.9), no gene assigned.
- H+ + Nicotinamide adenine dinucleotide phosphate - reduced + Riboflavin C17H20N4O6 → Nicotinamide adenine dinucleotide phosphate + Reduced riboflavin in the cytosol. Flavin reductase (EC 1.5.1.30, 1.5.1.41), encoded by k141_46_3.
- ATP + Riboflavin C17H20N4O6 → ADP + FMN C17H19N4O9P + H+ in the cytosol. Riboflavin kinase (EC 2.7.1.26), encoded by k141_126_16.
- ATP + FMN C17H19N4O9P + H+ → Flavin adenine dinucleotide oxidized + Diphosphate in the cytosol. FMN adenylyltransferase (EC 2.7.7.2), encoded by k141_126_16.
- FMN C17H19N4O9P + H+ + Nicotinamide adenine dinucleotide - reduced → Reduced FMN + Nicotinamide adenine dinucleotide in the cytosol. FMN reductase (EC 1.5.1.-, 1.5.1.36, 1.5.1.39, 1.5.1.41, 1.5.1.42), encoded by k141_183_8.
- L-Aspartate + H+ → Beta-Alanine + CO2 in the cytosol. Aspartate 1-decarboxylase (EC 4.1.1.11, 4.1.1.15), encoded by k141_98_30.
- Beta-Alanine + ATP + (R)-Pantoate → AMP + H+ + (R)-Pantothenate + Diphosphate in the cytosol. Pantothenate synthase (EC 6.3.2.1), encoded by k141_98_36.
- ATP + (R)-Pantothenate → D-4'-Phosphopantothenate + ADP + H+ in the cytosol. Pantothenate kinase (EC 2.7.1.33), encoded by k141_197_30.
- D-4'-Phosphopantothenate + CTP + L-Cysteine → N-((R)-4-Phosphopantothenoyl)-L-cysteine + CMP + H+ + Diphosphate in the cytosol. Phosphopantothenate-cysteine ligase (EC 6.3.2.5), encoded by k141_172_22.
- N-((R)-4-Phosphopantothenoyl)-L-cysteine + H+ → CO2 + Pantetheine 4'-phosphate in the cytosol. Phosphopantothenoylcysteine decarboxylase (EC 4.1.1.36), encoded by k141_172_22.
- ATP + H+ + Pantetheine 4'-phosphate → Dephospho-CoA + Diphosphate in the cytosol. Pantetheine-phosphate adenylyltransferase (EC 2.7.7.3), encoded by k141_178_37.
- ATP + Dephospho-CoA → ADP + Coenzyme A + H+ in the cytosol. Dephospho-CoA kinase (EC 2.7.1.24), encoded by k141_145_49.
- L-Aspartate + Ubiquinone-8 → H+ + Iminoaspartate + Ubiquinol-8 in the cytosol. L-aspartate oxidase, encoded by k141_156_39.
- Dihydroxyacetone phosphate + Iminoaspartate → 2 H2O + Phosphate + Quinolinate in the cytosol. Quinolinate synthase (EC 2.5.1.72), encoded by k141_156_41.
- 2 H+ + 5-Phospho-alpha-D-ribose 1-diphosphate + Quinolinate → CO2 + Nicotinate D-ribonucleotide + Diphosphate in the cytosol. Nicotinate-nucleotide diphosphorylase (carboxylating) (EC 2.4.2.19), encoded by k141_156_40.
- L-Aspartate + Menaquinone 8 → H+ + Iminoaspartate + Menaquinol 8 in the cytosol. L-aspartate oxidase, encoded by k141_156_39.
- L-Aspartate + Fumarate → H+ + Iminoaspartate + Succinate in the cytosol. L-aspartate oxidase (EC 1.5.99), encoded by k141_156_38 or k141_156_39.
- L-Aspartate + O2 → Hydrogen peroxide + H+ + Iminoaspartate in the cytosol. L-aspartate oxidase (EC 1.4.3.16), encoded by k141_156_39.
- 4-(cytidine 5'-diphospho)-2-C-methyl-D-erythritol + ATP → 2-phospho-4-(cytidine 5'-diphospho)-2-C-methyl-D-erythritol + ADP + H+ in the cytosol. 4-(cytidine 5'-diphospho)-2-C-methyl-D-erythritol kinase (EC 2.7.1.148), encoded by k141_149_30.
- 2-phospho-4-(cytidine 5'-diphospho)-2-C-methyl-D-erythritol → 2-C-methyl-D-erythritol 2,4-cyclodiphosphate + CMP in the cytosol. 2-C-methyl-D-erythritol 2,4-cyclodiphosphate synthase (EC 4.6.1.12), no gene assigned.
- D-Ribulose 5-phosphate → 3,4-dihydroxy-2-butanone 4-phosphate + Formate in the cytosol. 3,4-Dihydroxy-2-butanone-4-phosphate synthase (EC 4.1.99.12), no gene assigned.
- 1-hydroxy-2-methyl-2-(E)-butenyl 4-diphosphate + H+ + Nicotinamide adenine dinucleotide - reduced → Dimethylallyl diphosphate + H2O + Nicotinamide adenine dinucleotide in the cytosol. 1-hydroxy-2-methyl-2-(E)-butenyl 4-diphosphate reductase (dmpp) (EC 1.17.1.2), encoded by k141_98_35.
- Dimethylallyl diphosphate + Isopentenyl diphosphate → Geranyl diphosphate + Diphosphate in the cytosol. Dimethylallyltranstransferase (EC 2.5.1.1), encoded by k141_101_1 or k141_123_36.
- Geranyl diphosphate + Isopentenyl diphosphate → Farnesyl diphosphate + Diphosphate in the cytosol. Geranyltranstransferase (EC 2.5.1.10), encoded by k141_101_1 or k141_123_36 or k141_126_28.
- Farnesyl diphosphate + 5 Isopentenyl diphosphate → All-trans-Octaprenyl diphosphate + 5 Diphosphate in the cytosol. Octaprenyl pyrophosphate synthase (EC 2.5.1.90), encoded by k141_101_1.
- 1,4-Dihydroxy-2-naphthoate + H+ + All-trans-Octaprenyl diphosphate → 2-Demethylmenaquinol 8 + CO2 + Diphosphate in the cytosol. 1,4-dihydroxy-2-naphthoate octaprenyltransferase (EC 2.5.1.74), encoded by k141_98_12.
- 2-Demethylmenaquinol 8 + S-Adenosyl-L-methionine → S-Adenosyl-L-homocysteine + H+ + Menaquinol 8 in the cytosol. S-adenosylmethione:2-demthylmenaquinole methyltransferase (menaquinone 8) (EC 2.1.1.163), no gene assigned.
- 4-Hydroxybenzoate + All-trans-Octaprenyl diphosphate → 3-Octaprenyl-4-hydroxybenzoate + Diphosphate in the cytosol. Hydroxybenzoate octaprenyltransferase (EC 2.5.1.39), no gene assigned.
- 3-Octaprenyl-4-hydroxybenzoate + H+ → 2-Octaprenylphenol + CO2 in the cytosol. Octaprenyl-hydroxybenzoate decarboxylase (EC 4.1.1.98), encoded by k141_98_12.
- 2-Octaprenylphenol + 0.5 O2 → 2-Octaprenyl-6-hydroxyphenol in the cytosol. 2-Octaprenylphenol hydroxylase, encoded by k141_72_12.
- Farnesyl diphosphate + 8 Isopentenyl diphosphate + H+ → 8 Diphosphate + Undecaprenyl diphosphate in the cytosol. Undecaprenyl diphosphate synthase (EC 2.5.1.31), encoded by k141_126_28 or (k141_101_1 and k141_126_28).
- Isopentenyl diphosphate ⇌ Dimethylallyl diphosphate in the cytosol. Isopentenyl-diphosphate D-isomerase (EC 5.3.3.2), encoded by k141_54_19.
- D-Erythrose 4-phosphate + H2O + Nicotinamide adenine dinucleotide ⇌ 4-Phospho-D-erythronate + 2 H+ + Nicotinamide adenine dinucleotide - reduced in the cytosol. Erythrose 4-phosphate dehydrogenase (EC 1.2.1.72), encoded by k141_83_13.
- ATP + GDP → AMP + H+ + Guanosine 3',5'-bis(diphosphate) in the cytosol. GDP diphosphokinase (EC 2.7.6.5), encoded by k141_112_38 or k141_179_28.
- H2O + Guanosine 3',5'-bis(diphosphate) → GDP + Diphosphate in the cytosol. Guanosine-3',5'-bis(diphosphate) 3'-diphosphatase (EC 3.1.7.2), encoded by k141_112_38 or k141_179_28.
- Oxidized glutathione + H+ + Nicotinamide adenine dinucleotide phosphate - reduced ⇌ 2 Reduced glutathione + Nicotinamide adenine dinucleotide phosphate in the cytosol. Glutathione oxidoreductase (EC 1.8.1.7), encoded by k141_106_5 or k141_19_16.
- Reduced glutathione + H2O → Cys Gly + L-Glutamate in the periplasm. Glutathione hydralase (periplasmic) (EC 3.4.19.13), no gene assigned.
- GTP + H2O → 2-Amino-4-hydroxy-6-(erythro-1,2,3-trihydroxypropyl)dihydropteridine triphosphate + Formate + H+ in the cytosol. GTP cyclohydrolase I (EC 3.5.4.16), no gene assigned.
- 2-Amino-4-hydroxy-6-(erythro-1,2,3-trihydroxypropyl)dihydropteridine triphosphate + H2O → Dihydroneopterin monophosphate + H+ + Diphosphate in the cytosol. Dihydroneopterin triphosphate pyrophosphatase (EC 3.6.1.67), encoded by k141_12_20 or k141_32_4 or k141_41_1 or k141_98_38.
- Dihydroneopterin monophosphate + H2O → Dihydroneopterin + Phosphate in the cytosol. Dihydroneopterin monophosphate dephosphorylase (EC 3.6.1.-), encoded by k141_12_20 or k141_41_1 or k141_98_38.
- ATP + GTP → AMP + Guanosine 3'-diphosphate 5'-triphosphate + H+ in the cytosol. GTP diphosphokinase (EC 2.7.6.5), encoded by k141_112_38 or k141_179_28.
- Guanosine 3'-diphosphate 5'-triphosphate + H2O → GTP + Diphosphate in the cytosol. Guanosine 3'-diphosphate 5'-triphosphate 3'-diphosphatase (EC 3.1.7.2), encoded by k141_179_28.
- 4-Methyl-5-(2-hydroxyethyl)-thiazole + ATP → 4-Methyl-5-(2-phosphoethyl)-thiazole + ADP + H+ in the cytosol. Hydroxyethylthiazole kinase (EC 2.7.1.50), no gene assigned.
- 4-Amino-5-hydroxymethyl-2-methylpyrimidine + ATP → 4-Amino-2-methyl-5-phosphomethylpyrimidine + ADP + H+ in the cytosol. Hydroxymethylpyrimidine kinase (ATP) (EC 2.7.1.49), encoded by k141_161_3 or k141_30_26.
- 4-Amino-2-methyl-5-phosphomethylpyrimidine + ATP → 2-Methyl-4-amino-5-hydroxymethylpyrimidine diphosphate + ADP in the cytosol. Phosphomethylpyrimidine kinase (EC 2.7.4.7), encoded by k141_161_3 or k141_30_26 or k141_83_24.
- 2-Methyl-4-amino-5-hydroxymethylpyrimidine diphosphate + H2O → 4-Amino-2-methyl-5-phosphomethylpyrimidine + H+ + Phosphate in the cytosol. 2-Methyl-4-amino-5-hydroxymethylpyrimidine diphosphatase, encoded by k141_112_78 or k141_190_48 or k141_52_3.
- Chorismate ⇌ Isochorismate in the cytosol. Isochorismate synthase (EC 5.4.4.2), no gene assigned.
- H2O + Isochorismate → 2,3-Dihydro-2,3-dihydroxybenzoate + Pyruvate in the cytosol. Isochorismatase (EC 3.3.2.1), no gene assigned.
- 2,3-Dihydro-2,3-dihydroxybenzoate + Nicotinamide adenine dinucleotide ⇌ 2,3-Dihydroxybenzoate + H+ + Nicotinamide adenine dinucleotide - reduced in the cytosol. 2,3-dihydro-2,3-dihydroxybenzoate dehydrogenase (EC 1.3.1.28), encoded by k141_125_43 or k141_190_66.
- 1-hydroxy-2-methyl-2-(E)-butenyl 4-diphosphate + H+ + Nicotinamide adenine dinucleotide - reduced → H2O + Isopentenyl diphosphate + Nicotinamide adenine dinucleotide in the cytosol. 1-hydroxy-2-methyl-2-(E)-butenyl 4-diphosphate reductase (ipdp) (EC 1.17.1.2), encoded by k141_98_35.
- ATP + Lipoate + H+ → Lipoyl-AMP + Diphosphate in the cytosol. Lipoate-ATP adenylate transferase (EC 2.7.7.63, 6.3.1.20), encoded by k141_19_55.
- Lipoyl-AMP → AMP + Lipoate (protein bound) in the cytosol. Lipoyl-adenylate protein ligase, encoded by k141_123_12 or k141_19_55.
- ATP + L-Threonine → ADP + H+ + L-Threonine O-3-phosphate in the cytosol. L threonine kinase (EC 2.7.1.177), encoded by k141_149_10.
- H+ + L-Threonine O-3-phosphate → D-1-Aminopropan-2-ol O-phosphate + CO2 in the cytosol. L threonine phosphate decarboxylase (EC 4.1.1.81), encoded by k141_18_50.
- 3-Methyl-2-oxobutanoate + H2O + 5,10-Methylenetetrahydrofolate → 2-Dehydropantoate + 5,6,7,8-Tetrahydrofolate in the cytosol. 3-methyl-2-oxobutanoate hydroxymethyltransferase (EC 2.1.2.11), no gene assigned.
- 2-Dehydropantoate + H+ + Nicotinamide adenine dinucleotide phosphate - reduced → Nicotinamide adenine dinucleotide phosphate + (R)-Pantoate in the cytosol. 2-dehydropantoate 2-reductase (EC 1.1.1.169), encoded by k141_37_49.
- H2O + Nicotinamide adenine dinucleotide → AMP + 2 H+ + NMN in the cytosol. NAD diphosphatase (EC 3.6.1.22, 3.6.1.9), encoded by k141_174_20.
- ATP + H+ + NMN → Nicotinamide adenine dinucleotide + Diphosphate in the cytosol. Nicotinamide-nucleotide adenylyltransferase (EC 2.7.7.1, 2.7.7.18), encoded by k141_125_30.
- H2O + NMN → H+ + Nicotinamide + Alpha-D-Ribose 5-phosphate in the cytosol. NMN nucleosidase (EC 3.2.2.14), encoded by k141_83_4.
- H2O + Nicotinamide → Nicotinate + Ammonium in the cytosol. Nicotinamidase (EC 3.5.1.19), encoded by k141_112_35 or k141_32_1.
- ATP + H2O + Nicotinate + 5-Phospho-alpha-D-ribose 1-diphosphate → ADP + Nicotinate D-ribonucleotide + Phosphate + Diphosphate in the cytosol. Nicotinic acid mononucleotide pyrophosphorylase (EC 6.3.4.21), encoded by k141_41_9.
- ATP + Nicotinamide adenine dinucleotide → ADP + H+ + Nicotinamide adenine dinucleotide phosphate in the cytosol. NAD kinase (EC 2.7.1.23), encoded by k141_112_39.
- H2O + Nicotinamide adenine dinucleotide → ADPribose + H+ + Nicotinamide in the cytosol. NAD nucleosidase (EC 3.2.2.5, 3.2.2.6, 3.5.1.-), no gene assigned.
- ATP + Deamino-NAD+ + Ammonium → AMP + H+ + Nicotinamide adenine dinucleotide + Diphosphate in the cytosol. NAD synthase (nh3) (EC 6.3.1.5, 6.3.5.1), encoded by k141_41_10.
- H+ + N-Pantothenoylcysteine → CO2 + Pantetheine in the cytosol. PNCDC (EC 4.1.1.30), encoded by k141_197_30.
- 2-Succinyl-6-hydroxy-2,4-cyclohexadiene-1-carboxylate → H2O + O-Succinylbenzoate in the cytosol. O-succinylbenzoate-CoA synthase (EC 4.2.1.113), no gene assigned.
- ATP + Coenzyme A + O-Succinylbenzoate → AMP + Diphosphate + O-Succinylbenzoyl-CoA in the cytosol. O-succinylbenzoate-CoA ligase (EC 6.2.1.26), encoded by k141_123_5.
- O-Succinylbenzoyl-CoA → Coenzyme A + 1,4-Dihydroxy-2-naphthoate in the cytosol. Naphthoate synthase (EC 4.1.3.36), no gene assigned.
- H2O + Thiamine diphosphate → H+ + Phosphate + Thiamin monophosphate in the cytosol. Thiamin pyrophosphatase (EC 3.6.1.-, 3.6.1.15), encoded by k141_156_47 or k141_98_92.
- Hydroxymethylbilane → H2O + Uroporphyrinogen III in the cytosol. Uroporphyrinogen-III synthase (EC 4.2.1.75), no gene assigned.
- 4 H+ + Uroporphyrinogen III → 4 CO2 + Coproporphyrinogen III in the cytosol. Uroporphyrinogen decarboxylase (uroporphyrinogen III) (EC 4.1.1.37), no gene assigned.
- Coproporphyrinogen III + 2 H+ + O2 → 2 CO2 + 2 H2O + Protoporphyrinogen IX in the cytosol. Coproporphyrinogen oxidase (O2 required) (EC 1.3.3.3), encoded by k141_51_11.
- 1.5 O2 + Protoporphyrinogen IX → 3 H2O + Protoporphyrin in the cytosol. Protoporphyrinogen oxidase (aerobic) (EC 1.3.3.4), encoded by k141_18_41.
- Fe2+ + Protoporphyrin → 2 H+ + Protoheme in the cytosol. Ferrochelatase (EC 4.99.1.1), no gene assigned.
- 2 S-Adenosyl-L-methionine + Coproporphyrinogen III → 2 CO2 + 2 5'-Deoxyadenosine + 2 L-Methionine + Protoporphyrinogen IX in the cytosol. Oxygen Independent coproporphyrinogen-III oxidase (EC 1.3.98.3, 1.3.99.22), encoded by k141_51_11.
- 5'-Deoxyadenosine + H2O → 5'-deoxyribose + Adenine in the cytosol. 5'-deoxyadenosine nuclosidase, encoded by k141_32_2.
- O2 + Pyridoxine 5'-phosphate → Hydrogen peroxide + Pyridoxal 5'-phosphate in the cytosol. Pyridoxine 5'-phosphate oxidase (EC 1.4.3.5), no gene assigned.
- H2O + Pyridoxine 5'-phosphate → Phosphate + Pyridoxine in the cytosol. Pyridoxine 5-phosphate phosphatase (EC 3.1.3.74), encoded by k141_156_47 or k141_172_5.
- ATP + Pyridoxine → ADP + H+ + Pyridoxine 5'-phosphate in the cytosol. Pyridoxine kinase (EC 2.7.1.35), encoded by k141_30_26.